One subsystem of iCre1355_mixo (pramotec/GSMN_chlamy), a genome-scale metabolic model of Chlamydomonas reinhardtii: 132 reactions and 70 genes.

1. 1-Aminocyclopropane-1-carboxylate transport, chloroplast
   1-Aminocyclopropane-1-carboxylate [cytosol] <-> 1-Aminocyclopropane-1-carboxylate [chloroplast]

2. 2,3-Dihydroxy-3-methylbutanoate transport, chloroplast
   (R)-2,3-Dihydroxy-3-methylbutanoate [cytosol] <-> (R)-2,3-Dihydroxy-3-methylbutanoate [chloroplast]

3. 2,3-Dihydroxy-3-methylpentanoate transport, chloroplast
   (R)-2,3-Dihydroxy-3-methylpentanoate [cytosol] <-> (R)-2,3-Dihydroxy-3-methylpentanoate [chloroplast]

4. 2-Phosphoglycolate transport via passive diffusion, chloroplast
   2-Phosphoglycolate [chloroplast] <-> 2-Phosphoglycolate [cytosol]

5. glycerate transport, chloroplast
   D-Glycerate 2-phosphate [cytosol] <-> D-Glycerate 2-phosphate [chloroplast]

6. 3-Carboxy-3-hydroxy-4-methylpentanoate transport, chloroplast
   3-Carboxy-3-hydroxy-4-methylpentanoate [cytosol] <-> 3-Carboxy-3-hydroxy-4-methylpentanoate [chloroplast]

7. 3-Methyl-2-oxobutanoate transport, chloroplast
   3-Methyl-2-oxobutanoate [cytosol] <-> 3-Methyl-2-oxobutanoate [chloroplast]

8. 3-Phospho-D-glycerate transport via triose phosphate translocator (from chloroplast)
   3-Phospho-D-glycerate [cytosol] + Phosphate [chloroplast] <-> 3-Phospho-D-glycerate [chloroplast] + Phosphate [cytosol]
   Genes: Cre14.g622700.t1.2 or Cre15.g643385.t1.1 or Cre02.g106200.t1.2 or Cre08.g363600.t1.2 or Cre09.g415900.t1.2

9. 4-aminobutanoate transport via diffusion, chloroplast
   4-Aminobutanoate [cytosol] <-> 4-Aminobutanoate [chloroplast]

10. 5-Methylthioadenosine transport via diffusion, chloroplast
   5-Methylthioadenosine [cytosol] <-> 5-Methylthioadenosine [chloroplast]

11. 6-phospho-D-glucono-1,5-lactone transport via diffusion, chloroplast
   6-phospho-D-glucono-1,5-lactone [cytosol] <-> 6-phospho-D-glucono-1,5-lactone [chloroplast]

12. Acetyl-CoA:CoA antiporter, chloroplast
   Acetyl-CoA [cytosol] + CoA [chloroplast] <-> Acetyl-CoA [chloroplast] + CoA [cytosol]
   Genes: Cre07.g339554.t1.2

13. acetate transport, chloroplast
   Acetate [cytosol] <-> Acetate [chloroplast]

14. AIR transport, chloroplast
   5-amino-1-(5-phospho-D-ribosyl)imidazole [cytosol] <-> 5-amino-1-(5-phospho-D-ribosyl)imidazole [chloroplast] + H+ [chloroplast]

15. 2-oxoglutarate transport to chloroplast by sodium-ion symport
   2-Oxoglutarate [cytosol] + Sodium [cytosol] <-> 2-Oxoglutarate [chloroplast] + Sodium [chloroplast]

16. aKG/malate antiport
   2-Oxoglutarate [cytosol] + L-Malate [chloroplast] <-> 2-Oxoglutarate [chloroplast] + L-Malate [cytosol]
   Genes: Cre17.g713350.t1.2

17. L-malate transport to chloroplast by sodium-ion symport
   L-Malate [cytosol] + Sodium [cytosol] <-> L-Malate [chloroplast] + Sodium [chloroplast]

18. malate/oxaloacetate shuttle, chloroplast
   L-Malate [chloroplast] + Oxaloacetate [cytosol] -> L-Malate [cytosol] + Oxaloacetate [chloroplast]

19. malate/glutamate antiport
   L-Malate [cytosol] + L-Glutamate [chloroplast] -> L-Malate [chloroplast] + L-Glutamate [cytosol]
   Genes: Cre17.g713200.t1.1 or Cre17.g713350.t1.2 or Cre06.g260450.t1.2

20. beta-alanine transport, chloroplast
   beta-Alanine [cytosol] <-> beta-Alanine [chloroplast]

21. S-Adenosylmethioninamine transport via diffusion, chloroplast
   S-Adenosylmethioninamine [cytosol] <-> S-Adenosylmethioninamine [chloroplast]

22. AMP transport, chloroplast
   AMP [cytosol] <-> AMP [chloroplast]

23. Aspartate:Na+ symporter, chloroplast
   L-Aspartate [cytosol] + Sodium [cytosol] <-> L-Aspartate [chloroplast] + Sodium [chloroplast]
   Genes: Cre10.g456400.t1.1 or Cre10.g456400.t2.1

24. Amino acid transporter (asp-L), chloroplast
   L-Aspartate [cytosol] + H+ [cytosol] <-> L-Aspartate [chloroplast] + H+ [chloroplast]
   Genes: Cre06.g264450.t1.2

25. aspartate semialdehyde transport, chloroplast
   L-Aspartate 4-semialdehyde [cytosol] <-> L-Aspartate 4-semialdehyde [chloroplast]

26. CMP transport via diffusion, chloroplast
   CMP [cytosol] <-> CMP [chloroplast]

27. CoA transporter, chloroplast
   CoA [cytosol] <-> CoA [chloroplast]

28. CTP transport via diffusion, chloroplast
   CTP [cytosol] <-> CTP [chloroplast]

29. cysteine transport, chloroplast
   L-Cysteine [cytosol] <-> L-Cysteine [chloroplast]

30. Dihydroxyacetone phosphate transport via triose-phosphate translocator (from chloroplast)
   Dihydroxyacetone phosphate [cytosol] + Phosphate [chloroplast] <-> Dihydroxyacetone phosphate [chloroplast] + Phosphate [cytosol]
   Genes: Cre14.g622700.t1.2 or Cre15.g643385.t1.1 or Cre02.g106200.t1.2 or Cre08.g363600.t1.2 or Cre09.g415900.t1.2

31. dimethylallyl-diphosphate transport
   Dimethylallyl diphosphate [chloroplast] <-> Dimethylallyl diphosphate [cytosol]

32. ethanol transport to chloroplast (diffusion)
   Ethanol [cytosol] <-> Ethanol [chloroplast]

33. fatty acid transport (16:0)
   Hexadecanoate (n-C16:0) [chloroplast] <-> Hexadecanoate (n-C16:0) [cytosol]

34. fatty acid transport (16:1(9Z))
   Hexadecenoate (16:1(9Z)) [chloroplast] <-> Hexadecenoate (16:1(9Z)) [cytosol]

35. fatty acid transport (18:0)
   octadecanoate (n-C18:0) [chloroplast] <-> octadecanoate (n-C18:0) [cytosol]

36. fatty acid transport (18:1(11Z))
   octadecenoate (18:1(11Z)) [chloroplast] <-> octadecenoate (18:1(11Z)) [cytosol]

37. fatty acid transport (18:1(9Z))
   octadecenoate (18:1(9Z)) [chloroplast] <-> octadecenoate (18:1(9Z)) [cytosol]

38. FADH2 transport, chloroplast
   FADH2 [cytosol] <-> FADH2 [chloroplast]

39. FAD transport by free diffusion, chloroplast
   FAD [cytosol] <-> FAD [chloroplast]

40. farnesyl pyrophosphate transport
   trans,trans-Farnesyl diphosphate [chloroplast] <-> trans,trans-Farnesyl diphosphate [cytosol]

41. Glucose 1-phosphate:pi antiporter, chloroplast
   D-Glucose 1-phosphate [cytosol] + Phosphate [chloroplast] <-> D-Glucose 1-phosphate [chloroplast] + Phosphate [cytosol]
   Genes: Cre14.g622700.t1.2 or Cre15.g643385.t1.1 or Cre02.g106200.t1.2 or Cre08.g363600.t1.2 or Cre09.g415900.t1.2

42. Glyceraldehyde 3-phosphate transport via triose-phosphate translocator (from chloroplast)
   D-glyceraldehyde 3-phosphate [cytosol] + Phosphate [chloroplast] <-> D-glyceraldehyde 3-phosphate [chloroplast] + Phosphate [cytosol]
   Genes: Cre14.g622700.t1.2 or Cre15.g643385.t1.1 or Cre02.g106200.t1.2 or Cre08.g363600.t1.2 or Cre09.g415900.t1.2

43. alpha-glucose 6-phosphate:pi antiporter, chloroplast
   alpha-D-glucose 6 phosphate [cytosol] + Phosphate [chloroplast] <-> alpha-D-glucose 6 phosphate [chloroplast] + Phosphate [cytosol]
   Genes: Cre14.g622700.t1.2 or Cre15.g643385.t1.1 or Cre02.g106200.t1.2 or Cre08.g363600.t1.2 or Cre09.g415900.t1.2

44. beta-glucose 6-phosphate:pi antiporter, chloroplast
   beta-D-glucose 6-phosphate [cytosol] + Phosphate [chloroplast] <-> beta-D-glucose 6-phosphate [chloroplast] + Phosphate [cytosol]
   Genes: Cre14.g622700.t1.2 or Cre15.g643385.t1.1 or Cre02.g106200.t1.2 or Cre08.g363600.t1.2 or Cre09.g415900.t1.2

45. Galactose:H+ symporter, chloroplast
   D-Galactose [cytosol] + H+ [cytosol] <-> D-Galactose [chloroplast] + H+ [chloroplast]
   Genes: Cre03.g206800.t1.1

46. Vacuolar amino acid transporter (gln-L), chloroplast
   L-Glutamine [cytosol] + H+ [cytosol] <-> L-Glutamine [chloroplast] + H+ [chloroplast]
   Genes: Cre13.g572200.t1.2

47. glycolate transport, chloroplast
   Glycolate [cytosol] <-> Glycolate [chloroplast]

48. Glycerol:H+ symporter, chloroplast
   Glycerol [cytosol] + H+ [cytosol] <-> Glycerol [chloroplast] + H+ [chloroplast]
   Genes: Cre14.g617150.t1.1

49. Neutral amino acid transporter (gly), chloroplast
   Glycine [cytosol] + Sodium [cytosol] <-> Glycine [chloroplast] + Sodium [chloroplast]
   Genes: Cre02.g112000.t1.1

50. Amino acid transporter (gly), chloroplast
   Glycine [cytosol] + H+ [cytosol] <-> Glycine [chloroplast] + H+ [chloroplast]
   Genes: (Cre01.g041050.t1.1 or Cre01.g041050.t2.1) or Cre07.g329050.t1.2

51. geranyl pyrophosphate transport
   Geranyl diphosphate [chloroplast] <-> Geranyl diphosphate [cytosol]

52. H2O transport, chloroplast
   H2O [chloroplast] -> H2O [cytosol]
   Genes: Cre12.g549300.t1.2 or Cre17.g711250.t1.2

53. hydrogen transport, chloroplast
   H2 [cytosol] <-> H2 [chloroplast]

54. homocysteine transport, chloropalst
   L-Homocysteine [cytosol] <-> L-Homocysteine [chloroplast]

55. homogentisate transport
   Homogentisate [cytosol] <-> Homogentisate [chloroplast]

56. Amino acid transporter (his-L), chloroplast
   L-Histidine [cytosol] + H+ [cytosol] <-> L-Histidine [chloroplast] + H+ [chloroplast]
   Genes: (Cre01.g041050.t1.1 or Cre01.g041050.t2.1) or Cre07.g329050.t1.2

57. Vacuolar amino acid transporter (ile-L), chloroplast
   L-Isoleucine [cytosol] + H+ [cytosol] <-> L-Isoleucine [chloroplast] + H+ [chloroplast]
   Genes: Cre13.g572200.t1.2

58. IMP transport, chloroplast
   IMP [cytosol] <-> IMP [chloroplast]

59. isopentenyl-diphosphate transport
   Isopentenyl diphosphate [chloroplast] <-> Isopentenyl diphosphate [cytosol]

60. Vacuolar amino acid transporter (leu-L), chloroplast
   L-Leucine [cytosol] + H+ [cytosol] <-> L-Leucine [chloroplast] + H+ [chloroplast]
   Genes: Cre13.g572200.t1.2

61. linoleic acid transport, chloroplast
   linoleic acid (all cis C18:2) n-6 [cytosol] <-> linoleic acid (all cis C18:2) n-6 [chloroplast]

62. mannose transport, chloroplast
   D-Mannose [cytosol] <-> D-Mannose [chloroplast]

63. 5,10-Methenyltetrahydrofolate uptake carrier, chloroplast
   5,10-Methenyltetrahydrofolate [cytosol] + H+ [cytosol] <-> 5,10-Methenyltetrahydrofolate [chloroplast] + H+ [chloroplast]
   Genes: Cre06.g311000.t1.1 or Cre14.g615900.t1.1

64. Divalent cation (Mg2+) transport system, chloroplast
   Magnesium [cytosol] <-> Magnesium [chloroplast]
   Genes: Cre13.g564650.t1.1

65. Na+/H+ antiporter, chloroplast
   H+ [chloroplast] + Sodium [cytosol] <-> H+ [cytosol] + Sodium [chloroplast]
   Genes: Cre16.g671250.t1.2 or Cre09.g395288.t1.1

66. Voltage-sensitive Na+ channel, chloroplast
   Sodium [cytosol] <-> Sodium [chloroplast]
   Genes: Cre16.g665100.t1.1

67. nadh transport, chloroplast
   NADH [cytosol] <-> NADH [chloroplast]

68. NADP transport  by free diffusion, chloroplast
   NADP+ [cytosol] <-> NADP+ [chloroplast]

69. ammonia transport, chloroplast
   Ammonium [cytosol] + H+ [cytosol] <-> Ammonium [chloroplast] + H+ [chloroplast]
   Genes: Cre13.g569850.t1.2 or Cre02.g111050.t1.1 or (Cre03.g159254.t1.2 or Cre03.g159254.t2.1) or Cre07.g355650.t1.1 or Cre09.g400750.t1.2 or Cre14.g629920.t1.1 or Cre06.g293051.t1.1 or (Cre12.g531000.t1.2 or Cre12.g531000.t2.1)

70. nitrite transport, chloroplast
   Nitrite [cytosol] <-> Nitrite [chloroplast]
   Genes: Cre02.g110800.t1.1 or Cre09.g396000.t1.2 or Cre09.g410800.t1.2

71. O2 transport (diffusion), chloroplast
   O2 [cytosol] <-> O2 [chloroplast]

72. PAPS:PAP antiporter, chloroplast
   3'-Phosphoadenylyl sulfate [chloroplast] + Adenosine 3',5'-bisphosphate [cytosol] <-> 3'-Phosphoadenylyl sulfate [cytosol] + Adenosine 3',5'-bisphosphate [chloroplast]
   Genes: Cre06.g260100.t1.2

73. protoheme transport (chloroplast)
   Protoheme [chloroplast] <-> Protoheme [cytosol]

74. phenylalanine transport, chloroplast
   L-Phenylalanine [cytosol] <-> L-Phenylalanine [chloroplast]

75. palmitoyl-CoA transport (chloroplast)
   Palmitoyl-CoA (n-C16:0CoA) [cytosol] <-> Palmitoyl-CoA (n-C16:0CoA) [chloroplast]

76. propanoate transport, chloroplast
   Propionate (n-C3:0) [cytosol] <-> Propionate (n-C3:0) [chloroplast]

77. propanoyl-CoA transport, chloroplast
   Propanoyl-CoA [cytosol] <-> Propanoyl-CoA [chloroplast]

78. prephenate transport, chloroplast
   Prephenate [cytosol] <-> Prephenate [chloroplast]

79. putrecine:proton antiporter (reversible), chloroplast
   Putrescine [cytosol] + H+ [chloroplast] <-> Putrescine [chloroplast] + H+ [cytosol]
   Genes: Cre02.g095076.t1.1

80. pyruvate transport by free diffusion, chloroplast
   Pyruvate [cytosol] <-> Pyruvate [chloroplast]

81. Ribose 5-phosphate exchange, chloroplast
   alpha-D-Ribose 5-phosphate [cytosol] <-> alpha-D-Ribose 5-phosphate [chloroplast]

82. riboflavin transport, chloroplast
   Riboflavin [cytosol] <-> Riboflavin [chloroplast]

83. Neutral amino acid transporter (ser-L), chloroplast
   L-Serine [cytosol] + Sodium [cytosol] <-> L-Serine [chloroplast] + Sodium [chloroplast]
   Genes: Cre02.g112000.t1.1

84. Amino acid transporter (ser-L), chloroplast
   L-Serine [cytosol] + H+ [cytosol] <-> L-Serine [chloroplast] + H+ [chloroplast]
   Genes: (Cre01.g041050.t1.1 or Cre01.g041050.t2.1) or Cre07.g329050.t1.2

85. sulfite tranport, chloroplast
   HSO3- [cytosol] <-> HSO3- [chloroplast]

86. sulfolipid transport (18:1(11Z)/16:0)
   Sulfoquinovosyldiacylglycerol (1-(11Z)-octadecenoyl,2-hexadecanoyl, 18:1(11Z)/16:0) [chloroplast] <-> Sulfoquinovosyldiacylglycerol (1-(11Z)-octadecenoyl,2-hexadecanoyl, 18:1(11Z)/16:0) [cytosol]

87. sulfolipid transport (18:1(9Z)/16:0)
   Sulfoquinovosyldiacylglycerol (1-(9Z)-octadecenoyl,2-hexadecanoyl, 18:1(9Z)/16:0) [chloroplast] <-> Sulfoquinovosyldiacylglycerol (1-(9Z)-octadecenoyl,2-hexadecanoyl, 18:1(9Z)/16:0) [cytosol]

88. succinate-fumarate antiport, chloroplast
   Fumarate [chloroplast] + Succinate [cytosol] <-> Fumarate [cytosol] + Succinate [chloroplast]

89. Neutral amino acid transporter (thr-L), chloroplast
   L-Threonine [cytosol] + Sodium [cytosol] <-> L-Threonine [chloroplast] + Sodium [chloroplast]
   Genes: Cre02.g112000.t1.1

90. Amino acid transporter (thr-L), chloroplast
   L-Threonine [cytosol] + H+ [cytosol] <-> L-Threonine [chloroplast] + H+ [chloroplast]
   Genes: (Cre01.g041050.t1.1 or Cre01.g041050.t2.1) or Cre07.g329050.t1.2

91. Tryptophan permease, chloroplast
   L-Tryptophan [cytosol] + H+ [cytosol] <-> L-Tryptophan [chloroplast] + H+ [chloroplast]
   Genes: Cre13.g572200.t1.2

92. Tyrosine permease, chloroplast
   L-Tyrosine [cytosol] + H+ [cytosol] <-> L-Tyrosine [chloroplast] + H+ [chloroplast]
   Genes: Cre13.g572200.t1.2

93. UDP-glucose antiporter, chloroplast
   UDP-glucose [cytosol] + UDP [chloroplast] <-> UDP-glucose [chloroplast] + UDP [cytosol]
   Genes: Cre01.g032050.t1.2

94. UDP transport via diffusion, chloroplast
   UDP [cytosol] <-> UDP [chloroplast] + H+ [chloroplast]

95. Amino acid transporter (val-L), chloroplast
   L-Valine [cytosol] + H+ [cytosol] <-> L-Valine [chloroplast] + H+ [chloroplast]
   Genes: (Cre01.g041050.t1.1 or Cre01.g041050.t2.1) or Cre07.g329050.t1.2

96. reduced glutathione transport via diffusion, chloroplast
   Reduced glutathione [chloroplast] <-> Reduced glutathione [cytosol]

97. Ascorbate transport, chloroplast
   Ascorbate [cytosol] <-> Ascorbate [chloroplast]

98. biotin transport, chloroplast
   Biotin [cytosol] <-> Biotin [chloroplast]

99. 5'-Deoxyadenosine transport, mitochondria
   5'-Deoxyadenosine [cytosol] <-> 5'-Deoxyadenosine [mitochondria]

100. 5'-Deoxyadenosine transport, chloroplast
   5'-Deoxyadenosine [cytosol] <-> 5'-Deoxyadenosine [chloroplast]

101. Amino acid transporter (met), chloroplast
   L-Methionine [cytosol] + H+ [cytosol] <-> L-Methionine [chloroplast] + H+ [chloroplast]
   Genes: (Cre01.g041050.t1.1 or Cre01.g041050.t2.1) or Cre07.g329050.t1.2

102. Thiamine diphosphate transport, chloroplast
   Thiamine diphosphate [cytosol] <-> Thiamine diphosphate [chloroplast]

103. hydrogen peroxide transport via diffusion, chloroplast
   Hydrogen peroxide [cytosol] <-> Hydrogen peroxide [chloroplast]

104. GTP transport via diffusion, chloroplast
   GTP [cytosol] <-> GTP [chloroplast]

105. sulfate transport, chloroplast
   Sulfate [cytosol] <-> Sulfate [chloroplast]
   Genes: Cre06.g257000.t1.2 and Cre07.g348600.t1.1

106. (2R,3Z)-phycocyanobilin transport, chloroplast
   (2R,3Z)-phycocyanobilin [cytosol] <-> (2R,3Z)-phycocyanobilin [chloroplast]

107. Carbon monoxide transport, chloroplast
   Carbon monoxide [cytosol] <-> Carbon monoxide [chloroplast]

108. Gamma-aminobutyric acid permease, chloroplast
   4-Aminobutanoate [cytosol] + H+ [cytosol] -> 4-Aminobutanoate [chloroplast] + H+ [chloroplast]
   Genes: Cre04.g226150.t1.1

109. efflux pump for O-acetylserine, chloroplast
   O-Acetyl-L-serine [chloroplast] -> O-Acetyl-L-serine [cytosol]
   Genes: Cre12.g507950.t1.1

110. ADP/ATP transporter, chloroplast
   ADP [cytosol] + ATP [chloroplast] + 3 H+ [cytosol] -> ADP [chloroplast] + ATP [cytosol] + 3 H+ [chloroplast]
   Genes: Cre17.g697950.t1.1 or Cre08.g358526.t1.1

111. CO2 chloroplast transport
   CO2 [cytosol] -> CO2 [chloroplast]

112. Fructose-6-phosphate transport via hexose-phosphate translocator, chloroplast
   beta-D-Fructose 6-phosphate [chloroplast] + Phosphate [cytosol] -> beta-D-Fructose 6-phosphate [cytosol] + Phosphate [chloroplast]

113. beta-fructose 6-phosphate transport, chloroplast
   beta-D-Fructose 6-phosphate [chloroplast] -> beta-D-Fructose 6-phosphate [cytosol]

114. ferrous iron transport, chloroplast
   Fe2+ [cytosol] -> Fe2+ [chloroplast]
   Genes: (Cre07.g355150.t1.1 and Cre07.g355100.t1.2) or (Cre01.g066187.t1.1 and Cre12.g530350.t1.1) or Cre13.g573950.t1.1

115. ferric iron transport (ABC-type), chloroplast, EC 3.6.3.30
   Fe3+ [cytosol] + ATP [cytosol] + H2O [cytosol] -> Fe3+ [chloroplast] + ADP [cytosol] + Phosphate [cytosol] + H+ [cytosol]

116. formate transport out via proton symport, chloroplast
   Formate [chloroplast] + H+ [chloroplast] -> Formate [cytosol] + H+ [cytosol]
   Genes: Cre12.g541250.t1.2 or Cre06.g309000.t1.2

117. Glutamate:gamma-aminobutyrate antiporter, chloroplast irreversible
   4-Aminobutanoate [cytosol] + L-Glutamate [chloroplast] -> 4-Aminobutanoate [chloroplast] + L-Glutamate [cytosol]
   Genes: Cre06.g292350.t1.2

118. Glutamate:Na+ symporter, chloroplast
   L-Glutamate [chloroplast] + Sodium [chloroplast] -> L-Glutamate [cytosol] + Sodium [cytosol]
   Genes: Cre10.g456400.t1.1 or Cre10.g456400.t2.1

119. Amino acid transporter (glu-L), chloroplast
   L-Glutamate [chloroplast] + H+ [chloroplast] -> L-Glutamate [cytosol] + H+ [cytosol]
   Genes: Cre06.g264450.t1.2

120. glycerol 3-phosphate transport (chloroplast)
   Glycerol 3-phosphate [chloroplast] -> Glycerol 3-phosphate [cytosol]
   Genes: Cre12.g503000.t1.2

121. hco3 transport, chloroplast
   H+ [cytosol] + Bicarbonate [cytosol] -> H+ [chloroplast] + Bicarbonate [chloroplast]

122. Na+-translocating F-type ATPase, chloroplast, EC 3.6.3.15, 3.6.3.7
   Sodium [chloroplast] + ATP [chloroplast] + H2O [chloroplast] -> Sodium [cytosol] + ADP [chloroplast] + Phosphate [chloroplast] + H+ [chloroplast]
   Genes: Cre11.g467569.t1.1

123. NADPH transport
   NADPH [chloroplast] -> NADPH [cytosol]

124. nad transport, chloroplast
   NAD+ [cytosol] -> NAD+ [chloroplast]

125. Phosphoenolpyruvate:Pi antiporter, chloroplast
   Phosphoenolpyruvate [cytosol] + Phosphate [chloroplast] -> Phosphoenolpyruvate [chloroplast] + Phosphate [cytosol]
   Genes: Cre02.g106200.t1.2 or Cre03.g162000.t1.2 or Cre06.g263850.t1.1 or Cre08.g379350.t1.1 or Cre08.g382350.t1.2

126. Pi:Na+ symporter, chloroplast
   Phosphate [chloroplast] + Sodium [chloroplast] -> Phosphate [cytosol] + Sodium [cytosol]
   Genes: Cre12.g489400.t1.2 or Cre12.g491600.t1.1 or Cre02.g144650.t1.2 or Cre02.g144750.t1.1 or Cre02.g144700.t1.2

127. PPI chloroplast transport
   Diphosphate [chloroplast] + H+ [chloroplast] -> Diphosphate [cytosol]

128. Thiosulfate porter, chloroplast, EC 3.6.3.25
   Thiosulfate [cytosol] + ATP [cytosol] + H2O [cytosol] -> Thiosulfate [chloroplast] + ADP [cytosol] + Phosphate [cytosol] + H+ [cytosol]
   Genes: Cre06.g257000.t1.2 and (Cre07.g348600.t1.1 or Cre06.g273750.t1.1)

129. S-Adenosyl-L-methionine reversible transport, chloroplast
   S-Adenosyl-L-homocysteine [cytosol] + S-Adenosyl-L-methionine [chloroplast] <-> S-Adenosyl-L-homocysteine [chloroplast] + S-Adenosyl-L-methionine [cytosol]
   Genes: Cre06.g286250.t1.2

130. S-Adenosyl-L-methionine transport, chloroplast
   S-Adenosyl-L-methionine [cytosol] <-> S-Adenosyl-L-methionine [chloroplast]

131. UDP-galactose:UMP antiporter, chloroplast
   UDP-galactose [cytosol] + UMP [chloroplast] <-> UDP-galactose [chloroplast] + UMP [cytosol]
   Genes: Cre01.g032050.t1.2

132. UMP transport via diffusion, chloroplast
   UMP [cytosol] <-> UMP [chloroplast] + H+ [chloroplast]

Genes: Cre14.g622700.t1.2, Cre15.g643385.t1.1, Cre02.g106200.t1.2, Cre08.g363600.t1.2, Cre09.g415900.t1.2, Cre07.g339554.t1.2, Cre17.g713350.t1.2, Cre06.g286250.t1.2, Cre10.g456400.t1.1, Cre10.g456400.t2.1, Cre06.g264450.t1.2, Cre03.g206800.t1.1, Cre13.g572200.t1.2, Cre14.g617150.t1.1, Cre02.g112000.t1.1, Cre01.g041050.t1.1, Cre01.g041050.t2.1, Cre07.g329050.t1.2, Cre12.g549300.t1.2, Cre17.g711250.t1.2, Cre06.g311000.t1.1, Cre14.g615900.t1.1, Cre13.g564650.t1.1, Cre16.g671250.t1.2, Cre09.g395288.t1.1, Cre16.g665100.t1.1, Cre13.g569850.t1.2, Cre02.g111050.t1.1, Cre03.g159254.t1.2, Cre03.g159254.t2.1, Cre07.g355650.t1.1, Cre09.g400750.t1.2, Cre14.g629920.t1.1, Cre06.g293051.t1.1, Cre12.g531000.t1.2, Cre12.g531000.t2.1, Cre02.g110800.t1.1, Cre09.g396000.t1.2, Cre09.g410800.t1.2, Cre06.g260100.t1.2, Cre02.g095076.t1.1, Cre01.g032050.t1.2, Cre06.g257000.t1.2, Cre07.g348600.t1.1, Cre04.g226150.t1.1, Cre12.g507950.t1.1, Cre17.g697950.t1.1, Cre08.g358526.t1.1, Cre07.g355150.t1.1, Cre07.g355100.t1.2, Cre01.g066187.t1.1, Cre12.g530350.t1.1, Cre13.g573950.t1.1, Cre12.g541250.t1.2, Cre06.g309000.t1.2, Cre06.g292350.t1.2, Cre12.g503000.t1.2, Cre17.g713200.t1.1, Cre06.g260450.t1.2, Cre11.g467569.t1.1, Cre03.g162000.t1.2, Cre06.g263850.t1.1, Cre08.g379350.t1.1, Cre08.g382350.t1.2, Cre12.g489400.t1.2, Cre12.g491600.t1.1, Cre02.g144650.t1.2, Cre02.g144750.t1.1, Cre02.g144700.t1.2, Cre06.g273750.t1.1

Subsystem: Transport, chloroplast